Lactobacillus frumenti DSM 13145 (Tjmoutinho/Lactobacillus): Primary bile acid biosynthesis
Organism: Limosilactobacillus frumenti DSM 13145
8 reactions and 5 genes.
The model file names no subsystems; reactions are grouped by the subsystem or pathway that their identifiers have in BiGG, VMH, KEGG or MetaCyc, so a group may be only a fragment of its pathway.

1. chenodeoxycholoyltaurine amidohydrolase, EC 3.5.1.24, 3.5.1.74
   H2O + Taurochenodeoxycholate ⇌ Taurine + Chenodiol  (cytosol)
   Genes: 1423746_._3_._peg_._400

2. Taurocholate amidohydrolase, EC 3.5.1.24
   H2O + Taurocholate ⇌ Taurine + Cholate  (cytosol)
   Genes: 1423746_._3_._peg_._400

3. Glycocholate amidohydrolase, EC 3.5.1.24
   H2O + Glycocholate ⇌ Glycine + Cholate  (cytosol)
   Genes: 1423746_._3_._peg_._400

4. Glycochenodeoxycholate amidohydrolase, EC 3.5.1.24
   H2O + Glycochenodeoxycholate ⇌ Glycine + Chenodiol  (cytosol)
   Genes: 1423746_._3_._peg_._400

5. 3alpha,7alpha,12alpha-trihydroxy-5beta-cholanoyl-CoA:propanoyl-CoA C-acyltransferase, EC 2.3.1.176
   Propionyl-CoA + Choloyl-CoA ⇌ CoA + 3alpha,7alpha,12alpha-Trihydroxy-5beta-24-oxocholestanoyl-CoA  (cytosol)
   Genes: 1423746_._3_._peg_._541

6. 3alpha,7alpha,12alpha,24-tetrahydroxy-5beta-cholestanoyl-CoA:NAD+ oxidoreductase, EC 1.1.1.35
   NAD + 3alpha,7alpha,12alpha,24-Tetrahydroxy-5beta-cholestanoyl-CoA ⇌ NADH + H+ + 3alpha,7alpha,12alpha-Trihydroxy-5beta-24-oxocholestanoyl-CoA  (cytosol)
   Genes: 1423746_._3_._peg_._1314 or 1423746_._3_._peg_._1315 or 1423746_._3_._peg_._865

7. 3alpha,7alpha,24-trihydroxy-5beta-cholestanoyl-CoA:NAD+ oxidoreductase, EC 1.1.1.35
   NAD + 3alpha,7alpha,24-Trihydroxy-5beta-cholestanoyl-CoA ⇌ NADH + H+ + 3alpha,7alpha-Dihydroxy-5beta-24-oxocholestanoyl-CoA  (cytosol)
   Genes: 1423746_._3_._peg_._1314 or 1423746_._3_._peg_._1315 or 1423746_._3_._peg_._865

8. Propanoyl-CoA:acetyl-CoA C-acyltransferase, EC 2.3.1.176
   Propionyl-CoA + Chenodeoxycholoyl-CoA ⇌ CoA + 3alpha,7alpha-Dihydroxy-5beta-24-oxocholestanoyl-CoA  (cytosol)
   Genes: 1423746_._3_._peg_._541